One subsystem of Lahtvee2016 - Automatically generated model for S. cerevisiae - temp33_2 (BioModels MODEL1511100023), a genome-scale metabolic model of Saccharomyces cerevisiae: 4 reactions.

1. Trehalose-6-phosphate synthase, EC 2.4.1.15
   UDP-glucose + alpha-D-glucose 6-phosphate <-> alpha,alpha'-trehalose 6-phosphate + UDP  (cytosol)

2. Trehalose-phosphatase, EC 3.1.3.12
   alpha,alpha'-trehalose 6-phosphate + H2O <-> alpha,alpha-trehalose + phosphate  (cytosol)

3. Vacuolar acid trehalase, EC 3.2.1.28
   alpha,alpha-trehalose + H2O -> 2 alpha-D-glucose  (cytosol)

4. Trehalose synthase complex regulatory subunit TPS3, EC 2.4.1.15
   UDP-glucose + alpha-D-glucose 6-phosphate -> alpha,alpha'-trehalose 6-phosphate + UDP  (cytosol)

Subsystem: Trehalose metabolism